One subsystem of filtered-Reactions.tbl (DriesClose/Validation-PaRMMoSaHN), a genome-scale metabolic model of an organism or community that the file does not name: 4 reactions and 1 gene.

1. Isopentenyl-diphosphate delta3-delta2-isomerase, EC 5.3.3.2
   Isopentenyldiphosphate ⇌ DMAPP  (cytosol)
   KEGG R01123; MetaNetX MNXR100796

2. Dimethylallyl-diphosphate:isopentenyl-diphosphate, EC 2.5.1.1
   Isopentenyldiphosphate + DMAPP ⇌ H+ + PPi + Geranyldiphosphate  (cytosol)
   Genes: BPNJPA_06710
   KEGG R01658; MetaNetX MNXR97512

3. Geranyl-diphosphate:isopentenyl-diphosphate geranyltrans-transferase, EC 2.5.1.10
   Isopentenyldiphosphate + Geranyldiphosphate → H+ + PPi + Farnesyldiphosphate  (cytosol)
   Genes: BPNJPA_06710
   KEGG R02003; MetaNetX MNXR99634

4. Isopentenyl phosphate isomerase, EC 5.3.3.2
   Isopentenyl phosphate ⇌ DMAP  (cytosol)

Subsystem: all-trans-farnesol biosynthesis